Methionine Metabolism in an organism or community that the file does not name
Subsystem of P1_G12 (Mvgnu/glyclact), a genome-scale metabolic model of an organism or community that the file does not name. It holds 17 reactions and 27 genes.
The model file names no subsystems; reactions are grouped by the subsystem or pathway that their identifiers have in BiGG, VMH, KEGG or MetaCyc, so a group may be only a fragment of its pathway.

reaction | equation | compartment | EC | gene rule | PMID
Acireductone dioxygenase | 1,2-Dihydroxy-5-(methylthio)pent-1-en-3-one + O2 => 4-Methylthio-2-oxobutanoate + Formate + H+ | cytosol | 1.13.11.54 | - | -
Methionine transaminase | 4-Methylthio-2-oxobutanoate + L-Glutamate <=> 2-Oxoglutarate + H+ + L-Methionine | cytosol | 2.6.1.5, 2.6.1.57 | KJGGLKMO_04259 | -
Methionine adenosyltransferase | ATP + H2O + L-Methionine => S-Adenosyl-L-methionine + Phosphate + Diphosphate | cytosol | 2.5.1.6 | KJGGLKMO_02344 | -
Cytosine 5 methyltransferase | S-Adenosyl-L-methionine + Cytosine <=> 5-Methylcytosine + S-Adenosyl-L-homocysteine + H+ | cytosol | 2.1.1.37 | KJGGLKMO_03668 | -
S-adenosylhomocysteine nucleosidase | S-Adenosyl-L-homocysteine + H2O => Adenine + S-Ribosyl-L-homocysteine | cytosol | 3.2.2.9 | KJGGLKMO_03409 or KJGGLKMO_03410 | -
S-ribosylhomocysteine cleavage enzyme | S-Ribosyl-L-homocysteine => 4,5-dihydroxy-2,3-pentanedione + L-Homocysteine | cytosol | 4.4.1.21 | KJGGLKMO_04463 | -
4,5-dihydroxy-2,3-pentanedione cyclization (spontaneous) | 4,5-dihydroxy-2,3-pentanedione => (2R,4S)-2-methyl-2,4-dihydroxydihydrofuran-3-one | cytosol | - | none (spontaneous) | -
(2R,4S)-2-methyl-2,3,3,4-tetrahydroxytetrahydrofuran synthesis (spontaneous) | H2O + (2R,4S)-2-methyl-2,4-dihydroxydihydrofuran-3-one => (2R,4S)-2-methyl-2,3,3,4-tetrahydroxytetrahydrofuran | cytosol | - | none (spontaneous) | -
Homocysteine S-methyltransferase | S-Adenosyl-L-methionine + L-Homocysteine => S-Adenosyl-L-homocysteine + H+ + L-Methionine | cytosol | 2.1.1.10 | KJGGLKMO_01759 or KJGGLKMO_03491 | -
Methionine g lyase | H2O + L-Methionine => 2-Oxobutanoate + Methanethiol + Ammonium | cytosol | 4.4.1.11 | KJGGLKMO_02797 | -
Homocysteine Methyltransferase | L-Homocysteine + S-Methyl-L-methionine => H+ + 2 L-Methionine | cytosol | 2.1.1.10 | KJGGLKMO_01759 | -
Methionine synthase | 5-Methyltetrahydrofolate + L-Homocysteine => H+ + L-Methionine + 5,6,7,8-Tetrahydrofolate | cytosol | 2.1.1.13 | KJGGLKMO_03045 or KJGGLKMO_04206 or KJGGLKMO_04654 | -
Homoserine O-succinyltransferase | L-Homoserine + Succinyl-CoA => CoA + O-Succinyl-L-homoserine | cytosol | 2.3.1.46 | KJGGLKMO_04201 | -
O-succinylhomoserine lyase (L-cysteine) | L-Cysteine + O-Succinyl-L-homoserine => L-Cystathionine + H+ + Succinate | cytosol | 2.5.1.48 | KJGGLKMO_04493 | -
Cystathionine b-lyase | L-Cystathionine + H2O => L-Homocysteine + Ammonium + Pyruvate | cytosol | 4.4.1.8 | KJGGLKMO_00473 or KJGGLKMO_01633 or KJGGLKMO_01685 or KJGGLKMO_02415 or KJGGLKMO_04832 | -
L-methionine-S-oxide reductase | L-Methionine Sulfoxide + Reduced thioredoxin => H2O + L-Methionine + Oxidized thioredoxin | cytosol | 1.8.4.13, 1.8.4.14 | KJGGLKMO_01912 or KJGGLKMO_04822 or (KJGGLKMO_02782 and KJGGLKMO_04037) or (KJGGLKMO_02782 and KJGGLKMO_04612) or (KJGGLKMO_03746 and KJGGLKMO_04037) or (KJGGLKMO_03746 and KJGGLKMO_04612) | -
L-methionine-R-sulfoxide reductase | L-methionine-R-sulfoxide + Reduced thioredoxin => H2O + L-Methionine + Oxidized thioredoxin | cytosol | 1.8.4.14 | KJGGLKMO_01912 or KJGGLKMO_04037 or KJGGLKMO_04612 or KJGGLKMO_04822 or (KJGGLKMO_00190 and KJGGLKMO_04037) or (KJGGLKMO_00190 and KJGGLKMO_04612) or (KJGGLKMO_00942 and KJGGLKMO_04037) or (KJGGLKMO_00942 and KJGGLKMO_04612) | -

Genes: KJGGLKMO_03409, KJGGLKMO_03410, KJGGLKMO_04259, KJGGLKMO_00473, KJGGLKMO_01633, KJGGLKMO_01685, KJGGLKMO_02415, KJGGLKMO_04832, KJGGLKMO_03668, KJGGLKMO_01759, KJGGLKMO_03491, KJGGLKMO_04201, KJGGLKMO_02344, KJGGLKMO_02797, KJGGLKMO_03045, KJGGLKMO_04206, KJGGLKMO_04654, KJGGLKMO_01912, KJGGLKMO_04822, KJGGLKMO_02782, KJGGLKMO_04037, KJGGLKMO_04612, KJGGLKMO_03746, KJGGLKMO_00190, KJGGLKMO_00942, KJGGLKMO_04463, KJGGLKMO_04493